One subsystem of AGORA2 Escherichia coli DEC8E, a genome-scale metabolic model of Escherichia coli DEC8E, version 2.01: 3 reactions and 7 genes.

1. 3-Sulfoalanine Carboxy-Lyase, EC 4.1.1.15, 4.1.1.29
   L-cysteate(1-) + proton -> Carbon dioxide + Taurine  (cytosol)
   Genes: WP_001344776.1 or WP_000978621.1

2. L-arginine:taurine amidinotransferase
   L-arginine + Taurine <-> Ornithine + Taurocyamine  (cytosol)
   Genes: BE87_RS23160 or BE87_RS09340 or BE87_RS19095 or BE87_RS02295

3. Hypotaurine:NAD+ Oxidoreductase
   Water + Hypotaurine + Nicotinamide adenine dinucleotide <-> proton + Nicotinamide adenine dinucleotide - reduced + Taurine  (cytosol)
   Genes: WP_000160815.1

Genes: WP_001344776.1, WP_000978621.1, BE87_RS23160, BE87_RS09340, BE87_RS19095, BE87_RS02295, WP_000160815.1

Subsystem: Taurine and hypotaurine metabolism